A KEGG organism pathway
Organism: Bacillus sp. DU-106 (Prokaryotes > Bacteria > Bacilli > Bacillus)
Projected from a reference pathway through KEGG orthologs, so not all of it need apply to this organism.
Only part of this genome's gene assignments is listed here.

[Genes]
- mutS (C3Y97_19570): DNA mismatch repair protein MutS [K03555]
- recJ (C3Y97_22865): single-stranded-DNA-specific exonuclease [K07462; EC 3.1.-.-]

Name of this pathway: Mismatch repair - Bacillus sp. DU-106
KEGG pathway bacd03430
Class: Genetic Information Processing > Replication and repair
